A KEGG organism pathway
Organism: Burkholderia pseudomallei 1026b (Prokaryotes > Bacteria > Betaproteobacteria > Burkholderia)
Projected from a reference pathway through KEGG orthologs, so not all of it need apply to this organism.
Only part of this genome's gene assignments is listed here.

## Interactions and regulation (reference wiring, genes placed by orthology)
* BP1026B_I1569 [fimA] group (BP1026B_I1569 [fimA], BP1026B_I1572 [fimA], BP1026B_I1756 [fimA], BP1026B_I1759 [fimA], BP1026B_II0098 [fimA], BP1026B_II0102 [fimA]) is linked to Heparin (relation type not given).
* BP1026B_I2481 [fhaB]/BP1026B_II1848 [fhaB]/BP1026B_II2207 [fhaB] is linked to Glycolipid (relation type not given).

## Genes
* BP1026B_I1569: fimbrial subunit [K07345]
* BP1026B_I1572: type-1 fimbrial protein, A subunit [K07345]
* BP1026B_I1756: hypothetical protein [K07345]
* BP1026B_I1759: type 1 fimbriae major subunit FimA [K07345]
* BP1026B_II0098: frimbrial protein [K07345]
* BP1026B_II0102: major fimbrial subunit protein [K07345]
* BP1026B_I1571: outer membrane usher protein [K07347]
* BP1026B_I1758: Pi-fimbriae usher protein [K07347]
* BP1026B_I1995: fimbriae protein [K07347]
* BP1026B_I2531: fimbrial usher protein [K07347]
* BP1026B_II0100: outer membrane usher protein [K07347]
* BP1026B_II0135: fimbrial usher protein [K07347]
* BP1026B_I0200: TolC family type I secretion outer membrane protein [K12340]
* BP1026B_II1369: outer membrane protein TolC [K12340]
* BP1026B_I2481: Large exoproteins involved in heme utilizationor adhesion [K15125]
* BP1026B_II1848: hemagglutinin, homlog [K15125]
* BP1026B_II2207: adhesin/hemolysin [K15125]

The pathway described above: Pertussis - Burkholderia pseudomallei 1026b
KEGG pathway bpz05133
Class: Human Diseases > Infectious disease: bacterial
